Pathway: 2-Oxocarboxylic acid metabolism - Brucepastera parasyntrophica
KEGG pathway bpaa01210
Organism: Brucepastera parasyntrophica (Prokaryotes > Bacteria > Spirochaetota > Brucepastera)
Projected from a reference pathway through KEGG orthologs, so not all of it need apply to this organism.
Class: Pathway map

2-Oxocarboxylic acids, also called 2-oxo acids and alpha-keto acids, are the most elementary set of metabolites that includes pyruvate (2-oxopropanoate), 2-oxobutanoate, oxaloacetate (2-oxosuccinate) and 2-oxoglutarate. This diagram illustrates the architecture of chain extension and modification reaction modules for 2-oxocarboxylic acids. The chain extension module RM001 is a tricarboxylic pathway where acetyl-CoA derived carbon is used to extend the chain length by one. The chain modification modules RM002 (including RM032) and RM033, together with a reductive amination step (RC00006 or RC00036), generate basic and branched-chain amino acids, respectively. The modification module RM030 is used in the biosynthesis of glucosinolates, a class of plant secondary metabolites, for conversion to oxime followed by addition of thio-glucose moiety. Furthermore, the chain extension from 2-oxoadipate to 2-oxosuberate is followed by coenzyme B biosynthesis in methonogenic archaea.

## Citrate cycle, first carbon oxidation, oxaloacetate => 2-oxoglutarate (module M00010, complete in this genome)
1) Oxaloacetate + Acetyl-CoA => Citrate. Citrate + CoA <=> Acetyl-CoA + H2O + Oxaloacetate (R00351, EC 2.3.3.5). Catalysed by 2-methylcitrate synthase: K7I13_13240.
2) Citrate => Isocitrate. Reaction R01325 then R01900 or R01324. No gene is listed for this step.
3) Isocitrate => 2-Oxoglutarate. Isocitrate + NADP+ <=> Oxalosuccinate + NADPH + H+ (R01899, EC 1.1.1.42). Catalysed by isocitrate dehydrogenase: K7I13_13265. Then: Oxalosuccinate <=> 2-Oxoglutarate + CO2 (R00268, EC 1.1.1.42). Catalysed by isocitrate dehydrogenase: K7I13_13265. Alternatively: Isocitrate + NADP+ <=> 2-Oxoglutarate + CO2 + NADPH + H+ (R00267, EC 1.1.1.42). Catalysed by isocitrate dehydrogenase: K7I13_13265.

## Leucine biosynthesis, 2-oxoisovalerate => 2-oxoisocaproate (module M00432, complete in this genome)
1) 3-Methyl-2-oxobutanoic acid + Acetyl-CoA => alpha-Isopropylmalate. alpha-Isopropylmalate + CoA <=> Acetyl-CoA + 3-Methyl-2-oxobutanoic acid + H2O (R01213, EC 2.3.3.13). Catalysed by 2-isopropylmalate synthase: K7I13_14550, cimA (K7I13_14555).
2) alpha-Isopropylmalate => (2R,3S)-3-Isopropylmalate. alpha-Isopropylmalate <=> 2-Isopropylmaleate + H2O (R03968, EC 4.2.1.33). Catalysed by 3-isopropylmalate/(R)-2-methylmalate dehydratase large subunit: leuC (K7I13_14560); 3-isopropylmalate/(R)-2-methylmalate dehydratase small subunit: leuD (K7I13_14565). Then: (2R,3S)-3-Isopropylmalate <=> 2-Isopropylmaleate + H2O (R04001, EC 4.2.1.33). Catalysed by 3-isopropylmalate/(R)-2-methylmalate dehydratase large subunit: leuC; 3-isopropylmalate/(R)-2-methylmalate dehydratase small subunit: leuD.
3) (2R,3S)-3-Isopropylmalate => 4-Methyl-2-oxopentanoate. (2R,3S)-3-Isopropylmalate + NAD+ <=> (2S)-2-Isopropyl-3-oxosuccinate + NADH + H+ (R04426, EC 1.1.1.85). Catalysed by 3-isopropylmalate dehydrogenase: leuB (K7I13_14570). Then: 4-Methyl-2-oxopentanoate + CO2 <=> (2S)-2-Isopropyl-3-oxosuccinate (R01652). Non-enzymatic.

## Valine/isoleucine biosynthesis, pyruvate => valine / 2-oxobutanoate => isoleucine (module M00019, partly present)
1) Pyruvate => (S)-2-Acetolactate. (S)-2-Acetolactate + CO2 <=> 2 Pyruvate (R00226, EC 2.2.1.6). Catalysed by acetolactate synthase I/II/III large subunit: K7I13_04620, ilvB (K7I13_14585); acetolactate synthase I/III small subunit: ilvN (K7I13_14660).
2) (S)-2-Acetolactate <=> 3-Hydroxy-3-methyl-2-oxobutanoic acid (R05071, EC 1.1.1.86). Catalysed by ketol-acid reductoisomerase: ilvC (K7I13_08180).
3) 3-Hydroxy-3-methyl-2-oxobutanoic acid => (R)-2,3-Dihydroxy-3-methylbutanoate. (R)-2,3-Dihydroxy-3-methylbutanoate + NADP+ <=> 3-Hydroxy-3-methyl-2-oxobutanoic acid + NADPH + H+ (R04440, EC 1.1.1.86). Catalysed by ketol-acid reductoisomerase: ilvC.
* Alternative to steps 2-3: (S)-2-Acetolactate => (R)-2,3-Dihydroxy-3-methylbutanoate. (R)-2,3-Dihydroxy-3-methylbutanoate + NADP+ <=> (S)-2-Acetolactate + NADPH + H+ (R04439, EC 1.1.1.86). Catalysed by ketol-acid reductoisomerase: ilvC.
4) (R)-2,3-Dihydroxy-3-methylbutanoate => 3-Methyl-2-oxobutanoic acid. (R)-2,3-Dihydroxy-3-methylbutanoate <=> 3-Methyl-2-oxobutanoic acid + H2O (R04441, EC 4.2.1.9). Catalysed by dihydroxy-acid dehydratase: ilvD (K7I13_14580).
5) 3-Methyl-2-oxobutanoic acid <=> L-Valine. Reaction R01214. No gene is listed for this step.
6) New starting compound: 2-Oxobutanoate => (S)-2-Aceto-2-hydroxybutanoate. Pyruvate + 2-Oxobutanoate <=> (S)-2-Aceto-2-hydroxybutanoate + CO2 (R08648, EC 2.2.1.6). Catalysed by acetolactate synthase I/II/III large subunit: K7I13_04620, ilvB; acetolactate synthase I/III small subunit: ilvN.
7) (S)-2-Aceto-2-hydroxybutanoate <=> (R)-3-Hydroxy-3-methyl-2-oxopentanoate (R05069, EC 1.1.1.86). Catalysed by ketol-acid reductoisomerase: ilvC.
8) (R)-3-Hydroxy-3-methyl-2-oxopentanoate => (R)-2,3-Dihydroxy-3-methylpentanoate. (R)-2,3-Dihydroxy-3-methylpentanoate + NADP+ <=> (R)-3-Hydroxy-3-methyl-2-oxopentanoate + NADPH + H+ (R05068, EC 1.1.1.86). Catalysed by ketol-acid reductoisomerase: ilvC.
9) (R)-2,3-Dihydroxy-3-methylpentanoate => (S)-3-Methyl-2-oxopentanoic acid. (R)-2,3-Dihydroxy-3-methylpentanoate <=> (S)-3-Methyl-2-oxopentanoic acid + H2O (R05070, EC 4.2.1.9). Catalysed by dihydroxy-acid dehydratase: ilvD.
10) (S)-3-Methyl-2-oxopentanoic acid <=> L-Isoleucine. Reaction R02199. No gene is listed for this step.

## Ornithine biosynthesis, glutamate => ornithine (module M00028, partly present)
1) L-Glutamate => N-Acetyl-L-glutamate. Acetyl-CoA + L-Glutamate <=> CoA + N-Acetyl-L-glutamate (R00259, EC 2.3.1.1). Catalysed by glutamate N-acetyltransferase / amino-acid N-acetyltransferase: argJ (K7I13_14075).
2) N-Acetyl-L-glutamate => N-Acetyl-L-glutamate 5-phosphate. Reaction R02649. No gene is listed for this step.
3) N-Acetyl-L-glutamate 5-phosphate => N-Acetyl-L-glutamate 5-semialdehyde. N-Acetyl-L-glutamate 5-semialdehyde + Orthophosphate + NADP+ <=> N-Acetyl-L-glutamate 5-phosphate + NADPH + H+ (R03443, EC 1.2.1.38). Catalysed by N-acetyl-gamma-glutamyl-phosphate reductase: argC (K7I13_14325).
4) N-Acetyl-L-glutamate 5-semialdehyde => N-Acetylornithine. N-Acetylornithine + 2-Oxoglutarate <=> N-Acetyl-L-glutamate 5-semialdehyde + L-Glutamate (R02283, EC 2.6.1.11). Catalysed by acetylornithine/N-succinyldiaminopimelate aminotransferase: K7I13_14085.
5) N-Acetylornithine => L-Ornithine. N-Acetylornithine + L-Glutamate <=> L-Ornithine + N-Acetyl-L-glutamate (R02282, EC 2.3.1.35). Catalysed by glutamate N-acetyltransferase / amino-acid N-acetyltransferase: argJ.

## Isoleucine biosynthesis, pyruvate => 2-oxobutanoate (module M00535, partly present)
1) Pyruvate => (R)-2-Methylmalate. Reaction R07399. No gene is listed for this step.
2) (R)-2-Methylmalate => 2-Methylmaleate. (R)-2-Methylmalate <=> 2-Methylmaleate + H2O (R03896, EC 4.2.1.35). Catalysed by 3-isopropylmalate/(R)-2-methylmalate dehydratase large subunit: leuC; 3-isopropylmalate/(R)-2-methylmalate dehydratase small subunit: leuD.
3) 2-Methylmaleate => D-erythro-3-Methylmalate. 2-Methylmaleate + H2O <=> D-erythro-3-Methylmalate (R03898, EC 4.2.1.35). Catalysed by 3-isopropylmalate/(R)-2-methylmalate dehydratase large subunit: leuC; 3-isopropylmalate/(R)-2-methylmalate dehydratase small subunit: leuD.
4) D-erythro-3-Methylmalate => 2-Oxobutanoate. 2-Oxobutanoate + CO2 + NADH + H+ <=> D-erythro-3-Methylmalate + NAD+ (R00994, EC 1.1.1.85). Catalysed by 3-isopropylmalate dehydrogenase: leuB.

## Further reactions
* 4-Phospho-L-aspartate => L-Aspartate 4-semialdehyde. L-Aspartate 4-semialdehyde + Orthophosphate + NADP+ <=> 4-Phospho-L-aspartate + NADPH + H+ (R02291, EC 1.2.1.11). Catalysed by aspartate-semialdehyde dehydrogenase: asd (K7I13_04325).
* Links 2-Oxoglutarate + L-Phenylalanine and L-Glutamate + Phenylpyruvate. L-Phenylalanine + 2-Oxoglutarate <=> Phenylpyruvate + L-Glutamate (R00694, EC 2.6.1.1). Catalysed by aspartate aminotransferase: K7I13_01500.
* Links 2-Oxoglutarate + L-Tyrosine and L-Glutamate + 3-(4-Hydroxyphenyl)pyruvate. L-Tyrosine + 2-Oxoglutarate <=> 3-(4-Hydroxyphenyl)pyruvate + L-Glutamate (R00734, EC 2.6.1.1). Catalysed by aspartate aminotransferase: K7I13_01500.
* Pyruvate => Acetyl-CoA. 2 Reduced ferredoxin + Acetyl-CoA + CO2 + 2 H+ <=> 2 Oxidized ferredoxin + Pyruvate + CoA (R01196, EC 1.2.7.1). Catalysed by pyruvate-ferredoxin/flavodoxin oxidoreductase: nifJ (K7I13_10620).
* Pyruvate => Acetyl-CoA. Pyruvate + CoA + Oxidized flavodoxin <=> Acetyl-CoA + CO2 + Reduced flavodoxin (R10866, EC 1.2.8.1). Catalysed by pyruvate-ferredoxin/flavodoxin oxidoreductase: nifJ.
* Oxaloacetate <=> L-Aspartate. L-Aspartate + 2-Oxoglutarate <=> Oxaloacetate + L-Glutamate (R00355, EC 2.6.1.1). Catalysed by aspartate aminotransferase: K7I13_01500.
* alpha-Isopropylmalate => (2R,3S)-3-Isopropylmalate. (2R,3S)-3-Isopropylmalate <=> alpha-Isopropylmalate (R10170, EC 4.2.1.33). Catalysed by 3-isopropylmalate/(R)-2-methylmalate dehydratase large subunit: leuC; 3-isopropylmalate/(R)-2-methylmalate dehydratase small subunit: leuD.
* (2R,3S)-3-Isopropylmalate => 4-Methyl-2-oxopentanoate. (2R,3S)-3-Isopropylmalate + NAD+ <=> 4-Methyl-2-oxopentanoate + CO2 + NADH + H+ (R10052, EC 1.1.1.85). Catalysed by 3-isopropylmalate dehydrogenase: leuB.
* 2-(2'-Methylthio)ethylmalic acid <=> 3-(2'-Methylthio)ethylmalic acid (R08620, EC 4.2.1.170). Catalysed by 3-isopropylmalate/(R)-2-methylmalate dehydratase large subunit: leuC.
* 2-(3'-Methylthio)propylmalic acid <=> 3-(3'-Methylthio)propylmalic acid (R08624, EC 4.2.1.170). Catalysed by 3-isopropylmalate/(R)-2-methylmalate dehydratase large subunit: leuC.
* 2-(4'-Methylthio)butylmalic acid <=> 3-(4'-Methylthio)butylmalic acid (R08628, EC 4.2.1.170). Catalysed by 3-isopropylmalate/(R)-2-methylmalate dehydratase large subunit: leuC.
* 2-(5'-Methylthio)pentylmalic acid <=> 3-(5'-Methylthio)pentylmalic acid (R08634, EC 4.2.1.170). Catalysed by 3-isopropylmalate/(R)-2-methylmalate dehydratase large subunit: leuC.
* 2-(6'-Methylthio)hexylmalic acid <=> 3-(6'-Methylthio)hexylmalic acid (R08641, EC 4.2.1.170). Catalysed by 3-isopropylmalate/(R)-2-methylmalate dehydratase large subunit: leuC.
* 2-(7'-Methylthio)heptylmalic acid <=> 3-(7'-Methylthio)heptylmalic acid (R08645, EC 4.2.1.170). Catalysed by 3-isopropylmalate/(R)-2-methylmalate dehydratase large subunit: leuC.

## Modules complete in this genome
* Citrate cycle, first carbon oxidation, oxaloacetate => 2-oxoglutarate (M00010)
* Leucine biosynthesis, 2-oxoisovalerate => 2-oxoisocaproate (M00432)
* Pyruvate oxidation, pyruvate => acetyl-CoA (M00307)
